model (ICB-DCM/Octomod): Reactions with no subsystem (part 7 of 8)
Organism: an organism or community that the file does not name
1024 reactions.

- pTEFb(b=None) + ATP(b=None) + CTD_pol2(S_1='p', S_2='p', S_3='u', S_4='u', S_5='u', S_6='p', S_7='u', S_8='p') => pTEFb(b=None) + CTD_pol2(S_1='p', S_2='p', S_3='u', S_4='u', S_5='u', S_6='p', S_7='p', S_8='p') in the default. phosphorylation 7 2, no gene assigned.
- pTEFb(b=None) + ATP(b=None) + CTD_pol2(S_1='p', S_2='p', S_3='u', S_4='p', S_5='u', S_6='p', S_7='u', S_8='u') => pTEFb(b=None) + CTD_pol2(S_1='p', S_2='p', S_3='u', S_4='p', S_5='u', S_6='p', S_7='p', S_8='u') in the default. phosphorylation 7 2, no gene assigned.
- pTEFb(b=None) + ATP(b=None) + CTD_pol2(S_1='p', S_2='p', S_3='u', S_4='u', S_5='p', S_6='p', S_7='u', S_8='u') => pTEFb(b=None) + CTD_pol2(S_1='p', S_2='p', S_3='u', S_4='u', S_5='p', S_6='p', S_7='p', S_8='u') in the default. phosphorylation 7 2, no gene assigned.
- pTEFb(b=None) + ATP(b=None) + CTD_pol2(S_1='p', S_2='p', S_3='p', S_4='u', S_5='u', S_6='p', S_7='u', S_8='u') => pTEFb(b=None) + CTD_pol2(S_1='p', S_2='p', S_3='p', S_4='u', S_5='u', S_6='p', S_7='p', S_8='u') in the default. phosphorylation 7 2, no gene assigned.
- pTEFb(b=None) + ATP(b=None) + CTD_pol2(S_1='u', S_2='p', S_3='u', S_4='p', S_5='u', S_6='p', S_7='u', S_8='p') => pTEFb(b=None) + CTD_pol2(S_1='u', S_2='p', S_3='u', S_4='p', S_5='u', S_6='p', S_7='p', S_8='p') in the default. phosphorylation 7 2, no gene assigned.
- pTEFb(b=None) + ATP(b=None) + CTD_pol2(S_1='u', S_2='p', S_3='u', S_4='u', S_5='p', S_6='p', S_7='u', S_8='p') => pTEFb(b=None) + CTD_pol2(S_1='u', S_2='p', S_3='u', S_4='u', S_5='p', S_6='p', S_7='p', S_8='p') in the default. phosphorylation 7 2, no gene assigned.
- pTEFb(b=None) + ATP(b=None) + CTD_pol2(S_1='u', S_2='p', S_3='p', S_4='u', S_5='u', S_6='p', S_7='u', S_8='p') => pTEFb(b=None) + CTD_pol2(S_1='u', S_2='p', S_3='p', S_4='u', S_5='u', S_6='p', S_7='p', S_8='p') in the default. phosphorylation 7 2, no gene assigned.
- pTEFb(b=None) + ATP(b=None) + CTD_pol2(S_1='u', S_2='u', S_3='p', S_4='u', S_5='p', S_6='p', S_7='u', S_8='p') => pTEFb(b=None) + CTD_pol2(S_1='u', S_2='u', S_3='p', S_4='u', S_5='p', S_6='p', S_7='p', S_8='p') in the default. phosphorylation 7 2, no gene assigned.
- pTEFb(b=None) + ATP(b=None) + CTD_pol2(S_1='u', S_2='u', S_3='p', S_4='p', S_5='u', S_6='p', S_7='u', S_8='p') => pTEFb(b=None) + CTD_pol2(S_1='u', S_2='u', S_3='p', S_4='p', S_5='u', S_6='p', S_7='p', S_8='p') in the default. phosphorylation 7 2, no gene assigned.
- pTEFb(b=None) + ATP(b=None) + CTD_pol2(S_1='u', S_2='u', S_3='u', S_4='p', S_5='p', S_6='p', S_7='u', S_8='p') => pTEFb(b=None) + CTD_pol2(S_1='u', S_2='u', S_3='u', S_4='p', S_5='p', S_6='p', S_7='p', S_8='p') in the default. phosphorylation 7 2, no gene assigned.
- pTEFb(b=None) + ATP(b=None) + CTD_pol2(S_1='u', S_2='p', S_3='u', S_4='p', S_5='p', S_6='p', S_7='u', S_8='u') => pTEFb(b=None) + CTD_pol2(S_1='u', S_2='p', S_3='u', S_4='p', S_5='p', S_6='p', S_7='p', S_8='u') in the default. phosphorylation 7 2, no gene assigned.
- pTEFb(b=None) + ATP(b=None) + CTD_pol2(S_1='u', S_2='p', S_3='p', S_4='u', S_5='p', S_6='p', S_7='u', S_8='u') => pTEFb(b=None) + CTD_pol2(S_1='u', S_2='p', S_3='p', S_4='u', S_5='p', S_6='p', S_7='p', S_8='u') in the default. phosphorylation 7 2, no gene assigned.
- pTEFb(b=None) + ATP(b=None) + CTD_pol2(S_1='u', S_2='p', S_3='p', S_4='p', S_5='u', S_6='p', S_7='u', S_8='u') => pTEFb(b=None) + CTD_pol2(S_1='u', S_2='p', S_3='p', S_4='p', S_5='u', S_6='p', S_7='p', S_8='u') in the default. phosphorylation 7 2, no gene assigned.
- pTEFb(b=None) + ATP(b=None) + CTD_pol2(S_1='u', S_2='u', S_3='p', S_4='p', S_5='p', S_6='p', S_7='u', S_8='u') => pTEFb(b=None) + CTD_pol2(S_1='u', S_2='u', S_3='p', S_4='p', S_5='p', S_6='p', S_7='p', S_8='u') in the default. phosphorylation 7 2, no gene assigned.
- pTEFb(b=None) + ATP(b=None) + CTD_pol2(S_1='p', S_2='u', S_3='p', S_4='u', S_5='p', S_6='u', S_7='u', S_8='p') => pTEFb(b=None) + CTD_pol2(S_1='p', S_2='u', S_3='p', S_4='u', S_5='p', S_6='u', S_7='p', S_8='p') in the default. phosphorylation 7 3, no gene assigned.
- pTEFb(b=None) + ATP(b=None) + CTD_pol2(S_1='p', S_2='u', S_3='p', S_4='p', S_5='u', S_6='u', S_7='u', S_8='p') => pTEFb(b=None) + CTD_pol2(S_1='p', S_2='u', S_3='p', S_4='p', S_5='u', S_6='u', S_7='p', S_8='p') in the default. phosphorylation 7 3, no gene assigned.
- pTEFb(b=None) + ATP(b=None) + CTD_pol2(S_1='p', S_2='u', S_3='u', S_4='p', S_5='p', S_6='u', S_7='u', S_8='p') => pTEFb(b=None) + CTD_pol2(S_1='p', S_2='u', S_3='u', S_4='p', S_5='p', S_6='u', S_7='p', S_8='p') in the default. phosphorylation 7 3, no gene assigned.
- pTEFb(b=None) + ATP(b=None) + CTD_pol2(S_1='p', S_2='p', S_3='u', S_4='p', S_5='u', S_6='u', S_7='u', S_8='p') => pTEFb(b=None) + CTD_pol2(S_1='p', S_2='p', S_3='u', S_4='p', S_5='u', S_6='u', S_7='p', S_8='p') in the default. phosphorylation 7 3, no gene assigned.
- pTEFb(b=None) + ATP(b=None) + CTD_pol2(S_1='p', S_2='p', S_3='u', S_4='u', S_5='p', S_6='u', S_7='u', S_8='p') => pTEFb(b=None) + CTD_pol2(S_1='p', S_2='p', S_3='u', S_4='u', S_5='p', S_6='u', S_7='p', S_8='p') in the default. phosphorylation 7 3, no gene assigned.
- pTEFb(b=None) + ATP(b=None) + CTD_pol2(S_1='p', S_2='p', S_3='p', S_4='u', S_5='u', S_6='u', S_7='u', S_8='p') => pTEFb(b=None) + CTD_pol2(S_1='p', S_2='p', S_3='p', S_4='u', S_5='u', S_6='u', S_7='p', S_8='p') in the default. phosphorylation 7 3, no gene assigned.
- pTEFb(b=None) + ATP(b=None) + CTD_pol2(S_1='u', S_2='p', S_3='u', S_4='p', S_5='p', S_6='u', S_7='u', S_8='p') => pTEFb(b=None) + CTD_pol2(S_1='u', S_2='p', S_3='u', S_4='p', S_5='p', S_6='u', S_7='p', S_8='p') in the default. phosphorylation 7 3, no gene assigned.
- pTEFb(b=None) + ATP(b=None) + CTD_pol2(S_1='u', S_2='p', S_3='p', S_4='u', S_5='p', S_6='u', S_7='u', S_8='p') => pTEFb(b=None) + CTD_pol2(S_1='u', S_2='p', S_3='p', S_4='u', S_5='p', S_6='u', S_7='p', S_8='p') in the default. phosphorylation 7 3, no gene assigned.
- pTEFb(b=None) + ATP(b=None) + CTD_pol2(S_1='u', S_2='p', S_3='p', S_4='p', S_5='u', S_6='u', S_7='u', S_8='p') => pTEFb(b=None) + CTD_pol2(S_1='u', S_2='p', S_3='p', S_4='p', S_5='u', S_6='u', S_7='p', S_8='p') in the default. phosphorylation 7 3, no gene assigned.
- pTEFb(b=None) + ATP(b=None) + CTD_pol2(S_1='u', S_2='u', S_3='p', S_4='p', S_5='p', S_6='u', S_7='u', S_8='p') => pTEFb(b=None) + CTD_pol2(S_1='u', S_2='u', S_3='p', S_4='p', S_5='p', S_6='u', S_7='p', S_8='p') in the default. phosphorylation 7 3, no gene assigned.
- pTEFb(b=None) + ATP(b=None) + CTD_pol2(S_1='u', S_2='u', S_3='p', S_4='p', S_5='p', S_6='p', S_7='u', S_8='p') => pTEFb(b=None) + CTD_pol2(S_1='p', S_2='u', S_3='p', S_4='p', S_5='p', S_6='p', S_7='u', S_8='p') in the default. phosphorylation 1 1, no gene assigned.
- pTEFb(b=None) + ATP(b=None) + CTD_pol2(S_1='u', S_2='u', S_3='p', S_4='u', S_5='p', S_6='p', S_7='p', S_8='p') => pTEFb(b=None) + CTD_pol2(S_1='p', S_2='u', S_3='p', S_4='u', S_5='p', S_6='p', S_7='p', S_8='p') in the default. phosphorylation 1 1, no gene assigned.
- pTEFb(b=None) + ATP(b=None) + CTD_pol2(S_1='u', S_2='u', S_3='p', S_4='p', S_5='u', S_6='p', S_7='p', S_8='p') => pTEFb(b=None) + CTD_pol2(S_1='p', S_2='u', S_3='p', S_4='p', S_5='u', S_6='p', S_7='p', S_8='p') in the default. phosphorylation 1 1, no gene assigned.
- pTEFb(b=None) + ATP(b=None) + CTD_pol2(S_1='u', S_2='u', S_3='p', S_4='p', S_5='p', S_6='u', S_7='p', S_8='p') => pTEFb(b=None) + CTD_pol2(S_1='p', S_2='u', S_3='p', S_4='p', S_5='p', S_6='u', S_7='p', S_8='p') in the default. phosphorylation 1 1, no gene assigned.
- pTEFb(b=None) + ATP(b=None) + CTD_pol2(S_1='u', S_2='u', S_3='u', S_4='p', S_5='p', S_6='p', S_7='p', S_8='p') => pTEFb(b=None) + CTD_pol2(S_1='p', S_2='u', S_3='u', S_4='p', S_5='p', S_6='p', S_7='p', S_8='p') in the default. phosphorylation 1 1, no gene assigned.
- pTEFb(b=None) + ATP(b=None) + CTD_pol2(S_1='u', S_2='u', S_3='p', S_4='p', S_5='p', S_6='p', S_7='p', S_8='u') => pTEFb(b=None) + CTD_pol2(S_1='p', S_2='u', S_3='p', S_4='p', S_5='p', S_6='p', S_7='p', S_8='u') in the default. phosphorylation 1 1, no gene assigned.
- pTEFb(b=None) + ATP(b=None) + CTD_pol2(S_1='u', S_2='p', S_3='u', S_4='p', S_5='p', S_6='p', S_7='u', S_8='p') => pTEFb(b=None) + CTD_pol2(S_1='p', S_2='p', S_3='u', S_4='p', S_5='p', S_6='p', S_7='u', S_8='p') in the default. phosphorylation 1 2, no gene assigned.
- pTEFb(b=None) + ATP(b=None) + CTD_pol2(S_1='u', S_2='p', S_3='p', S_4='u', S_5='p', S_6='p', S_7='u', S_8='p') => pTEFb(b=None) + CTD_pol2(S_1='p', S_2='p', S_3='p', S_4='u', S_5='p', S_6='p', S_7='u', S_8='p') in the default. phosphorylation 1 2, no gene assigned.
- pTEFb(b=None) + ATP(b=None) + CTD_pol2(S_1='u', S_2='p', S_3='p', S_4='p', S_5='u', S_6='p', S_7='u', S_8='p') => pTEFb(b=None) + CTD_pol2(S_1='p', S_2='p', S_3='p', S_4='p', S_5='u', S_6='p', S_7='u', S_8='p') in the default. phosphorylation 1 2, no gene assigned.
- pTEFb(b=None) + ATP(b=None) + CTD_pol2(S_1='u', S_2='p', S_3='p', S_4='p', S_5='p', S_6='u', S_7='u', S_8='p') => pTEFb(b=None) + CTD_pol2(S_1='p', S_2='p', S_3='p', S_4='p', S_5='p', S_6='u', S_7='u', S_8='p') in the default. phosphorylation 1 2, no gene assigned.
- pTEFb(b=None) + ATP(b=None) + CTD_pol2(S_1='u', S_2='p', S_3='u', S_4='p', S_5='u', S_6='p', S_7='p', S_8='p') => pTEFb(b=None) + CTD_pol2(S_1='p', S_2='p', S_3='u', S_4='p', S_5='u', S_6='p', S_7='p', S_8='p') in the default. phosphorylation 1 2, no gene assigned.
- pTEFb(b=None) + ATP(b=None) + CTD_pol2(S_1='u', S_2='p', S_3='u', S_4='p', S_5='p', S_6='u', S_7='p', S_8='p') => pTEFb(b=None) + CTD_pol2(S_1='p', S_2='p', S_3='u', S_4='p', S_5='p', S_6='u', S_7='p', S_8='p') in the default. phosphorylation 1 2, no gene assigned.
- pTEFb(b=None) + ATP(b=None) + CTD_pol2(S_1='u', S_2='p', S_3='u', S_4='u', S_5='p', S_6='p', S_7='p', S_8='p') => pTEFb(b=None) + CTD_pol2(S_1='p', S_2='p', S_3='u', S_4='u', S_5='p', S_6='p', S_7='p', S_8='p') in the default. phosphorylation 1 2, no gene assigned.
- pTEFb(b=None) + ATP(b=None) + CTD_pol2(S_1='u', S_2='p', S_3='p', S_4='u', S_5='p', S_6='u', S_7='p', S_8='p') => pTEFb(b=None) + CTD_pol2(S_1='p', S_2='p', S_3='p', S_4='u', S_5='p', S_6='u', S_7='p', S_8='p') in the default. phosphorylation 1 2, no gene assigned.
- pTEFb(b=None) + ATP(b=None) + CTD_pol2(S_1='u', S_2='p', S_3='p', S_4='u', S_5='u', S_6='p', S_7='p', S_8='p') => pTEFb(b=None) + CTD_pol2(S_1='p', S_2='p', S_3='p', S_4='u', S_5='u', S_6='p', S_7='p', S_8='p') in the default. phosphorylation 1 2, no gene assigned.
- pTEFb(b=None) + ATP(b=None) + CTD_pol2(S_1='u', S_2='p', S_3='p', S_4='p', S_5='u', S_6='u', S_7='p', S_8='p') => pTEFb(b=None) + CTD_pol2(S_1='p', S_2='p', S_3='p', S_4='p', S_5='u', S_6='u', S_7='p', S_8='p') in the default. phosphorylation 1 2, no gene assigned.
- pTEFb(b=None) + ATP(b=None) + CTD_pol2(S_1='u', S_2='p', S_3='u', S_4='p', S_5='p', S_6='p', S_7='p', S_8='u') => pTEFb(b=None) + CTD_pol2(S_1='p', S_2='p', S_3='u', S_4='p', S_5='p', S_6='p', S_7='p', S_8='u') in the default. phosphorylation 1 2, no gene assigned.
- pTEFb(b=None) + ATP(b=None) + CTD_pol2(S_1='u', S_2='p', S_3='p', S_4='u', S_5='p', S_6='p', S_7='p', S_8='u') => pTEFb(b=None) + CTD_pol2(S_1='p', S_2='p', S_3='p', S_4='u', S_5='p', S_6='p', S_7='p', S_8='u') in the default. phosphorylation 1 2, no gene assigned.
- pTEFb(b=None) + ATP(b=None) + CTD_pol2(S_1='u', S_2='p', S_3='p', S_4='p', S_5='u', S_6='p', S_7='p', S_8='u') => pTEFb(b=None) + CTD_pol2(S_1='p', S_2='p', S_3='p', S_4='p', S_5='u', S_6='p', S_7='p', S_8='u') in the default. phosphorylation 1 2, no gene assigned.
- pTEFb(b=None) + ATP(b=None) + CTD_pol2(S_1='u', S_2='p', S_3='p', S_4='p', S_5='p', S_6='u', S_7='p', S_8='u') => pTEFb(b=None) + CTD_pol2(S_1='p', S_2='p', S_3='p', S_4='p', S_5='p', S_6='u', S_7='p', S_8='u') in the default. phosphorylation 1 2, no gene assigned.
- pTEFb(b=None) + ATP(b=None) + CTD_pol2(S_1='u', S_2='p', S_3='p', S_4='p', S_5='p', S_6='p', S_7='u', S_8='u') => pTEFb(b=None) + CTD_pol2(S_1='p', S_2='p', S_3='p', S_4='p', S_5='p', S_6='p', S_7='u', S_8='u') in the default. phosphorylation 1 2, no gene assigned.
- pTEFb(b=None) + ATP(b=None) + CTD_pol2(S_1='p', S_2='u', S_3='p', S_4='p', S_5='p', S_6='p', S_7='u', S_8='u') => pTEFb(b=None) + CTD_pol2(S_1='p', S_2='u', S_3='p', S_4='p', S_5='p', S_6='p', S_7='u', S_8='p') in the default. phosphorylation 8 1, no gene assigned.
- pTEFb(b=None) + ATP(b=None) + CTD_pol2(S_1='p', S_2='p', S_3='u', S_4='p', S_5='p', S_6='p', S_7='u', S_8='u') => pTEFb(b=None) + CTD_pol2(S_1='p', S_2='p', S_3='u', S_4='p', S_5='p', S_6='p', S_7='u', S_8='p') in the default. phosphorylation 8 1, no gene assigned.
- pTEFb(b=None) + ATP(b=None) + CTD_pol2(S_1='p', S_2='p', S_3='p', S_4='u', S_5='p', S_6='p', S_7='u', S_8='u') => pTEFb(b=None) + CTD_pol2(S_1='p', S_2='p', S_3='p', S_4='u', S_5='p', S_6='p', S_7='u', S_8='p') in the default. phosphorylation 8 1, no gene assigned.
- pTEFb(b=None) + ATP(b=None) + CTD_pol2(S_1='p', S_2='p', S_3='p', S_4='p', S_5='u', S_6='p', S_7='u', S_8='u') => pTEFb(b=None) + CTD_pol2(S_1='p', S_2='p', S_3='p', S_4='p', S_5='u', S_6='p', S_7='u', S_8='p') in the default. phosphorylation 8 1, no gene assigned.
- pTEFb(b=None) + ATP(b=None) + CTD_pol2(S_1='p', S_2='p', S_3='p', S_4='p', S_5='p', S_6='u', S_7='u', S_8='u') => pTEFb(b=None) + CTD_pol2(S_1='p', S_2='p', S_3='p', S_4='p', S_5='p', S_6='u', S_7='u', S_8='p') in the default. phosphorylation 8 1, no gene assigned.
- pTEFb(b=None) + ATP(b=None) + CTD_pol2(S_1='u', S_2='p', S_3='p', S_4='p', S_5='p', S_6='p', S_7='u', S_8='u') => pTEFb(b=None) + CTD_pol2(S_1='u', S_2='p', S_3='p', S_4='p', S_5='p', S_6='p', S_7='u', S_8='p') in the default. phosphorylation 8 1, no gene assigned.
- pTEFb(b=None) + ATP(b=None) + CTD_pol2(S_1='p', S_2='u', S_3='p', S_4='u', S_5='p', S_6='p', S_7='p', S_8='u') => pTEFb(b=None) + CTD_pol2(S_1='p', S_2='u', S_3='p', S_4='u', S_5='p', S_6='p', S_7='p', S_8='p') in the default. phosphorylation 8 2, no gene assigned.
- pTEFb(b=None) + ATP(b=None) + CTD_pol2(S_1='p', S_2='u', S_3='p', S_4='p', S_5='u', S_6='p', S_7='p', S_8='u') => pTEFb(b=None) + CTD_pol2(S_1='p', S_2='u', S_3='p', S_4='p', S_5='u', S_6='p', S_7='p', S_8='p') in the default. phosphorylation 8 2, no gene assigned.
- pTEFb(b=None) + ATP(b=None) + CTD_pol2(S_1='p', S_2='u', S_3='p', S_4='p', S_5='p', S_6='u', S_7='p', S_8='u') => pTEFb(b=None) + CTD_pol2(S_1='p', S_2='u', S_3='p', S_4='p', S_5='p', S_6='u', S_7='p', S_8='p') in the default. phosphorylation 8 2, no gene assigned.
- pTEFb(b=None) + ATP(b=None) + CTD_pol2(S_1='p', S_2='u', S_3='u', S_4='p', S_5='p', S_6='p', S_7='p', S_8='u') => pTEFb(b=None) + CTD_pol2(S_1='p', S_2='u', S_3='u', S_4='p', S_5='p', S_6='p', S_7='p', S_8='p') in the default. phosphorylation 8 2, no gene assigned.
- pTEFb(b=None) + ATP(b=None) + CTD_pol2(S_1='p', S_2='p', S_3='u', S_4='p', S_5='u', S_6='p', S_7='p', S_8='u') => pTEFb(b=None) + CTD_pol2(S_1='p', S_2='p', S_3='u', S_4='p', S_5='u', S_6='p', S_7='p', S_8='p') in the default. phosphorylation 8 2, no gene assigned.
- pTEFb(b=None) + ATP(b=None) + CTD_pol2(S_1='p', S_2='p', S_3='u', S_4='p', S_5='p', S_6='u', S_7='p', S_8='u') => pTEFb(b=None) + CTD_pol2(S_1='p', S_2='p', S_3='u', S_4='p', S_5='p', S_6='u', S_7='p', S_8='p') in the default. phosphorylation 8 2, no gene assigned.
- pTEFb(b=None) + ATP(b=None) + CTD_pol2(S_1='p', S_2='p', S_3='u', S_4='u', S_5='p', S_6='p', S_7='p', S_8='u') => pTEFb(b=None) + CTD_pol2(S_1='p', S_2='p', S_3='u', S_4='u', S_5='p', S_6='p', S_7='p', S_8='p') in the default. phosphorylation 8 2, no gene assigned.
- pTEFb(b=None) + ATP(b=None) + CTD_pol2(S_1='p', S_2='p', S_3='p', S_4='u', S_5='p', S_6='u', S_7='p', S_8='u') => pTEFb(b=None) + CTD_pol2(S_1='p', S_2='p', S_3='p', S_4='u', S_5='p', S_6='u', S_7='p', S_8='p') in the default. phosphorylation 8 2, no gene assigned.
- pTEFb(b=None) + ATP(b=None) + CTD_pol2(S_1='p', S_2='p', S_3='p', S_4='u', S_5='u', S_6='p', S_7='p', S_8='u') => pTEFb(b=None) + CTD_pol2(S_1='p', S_2='p', S_3='p', S_4='u', S_5='u', S_6='p', S_7='p', S_8='p') in the default. phosphorylation 8 2, no gene assigned.
- pTEFb(b=None) + ATP(b=None) + CTD_pol2(S_1='p', S_2='p', S_3='p', S_4='p', S_5='u', S_6='u', S_7='p', S_8='u') => pTEFb(b=None) + CTD_pol2(S_1='p', S_2='p', S_3='p', S_4='p', S_5='u', S_6='u', S_7='p', S_8='p') in the default. phosphorylation 8 2, no gene assigned.
- pTEFb(b=None) + ATP(b=None) + CTD_pol2(S_1='u', S_2='p', S_3='u', S_4='p', S_5='p', S_6='p', S_7='p', S_8='u') => pTEFb(b=None) + CTD_pol2(S_1='u', S_2='p', S_3='u', S_4='p', S_5='p', S_6='p', S_7='p', S_8='p') in the default. phosphorylation 8 2, no gene assigned.
- pTEFb(b=None) + ATP(b=None) + CTD_pol2(S_1='u', S_2='p', S_3='p', S_4='u', S_5='p', S_6='p', S_7='p', S_8='u') => pTEFb(b=None) + CTD_pol2(S_1='u', S_2='p', S_3='p', S_4='u', S_5='p', S_6='p', S_7='p', S_8='p') in the default. phosphorylation 8 2, no gene assigned.
- pTEFb(b=None) + ATP(b=None) + CTD_pol2(S_1='u', S_2='p', S_3='p', S_4='p', S_5='u', S_6='p', S_7='p', S_8='u') => pTEFb(b=None) + CTD_pol2(S_1='u', S_2='p', S_3='p', S_4='p', S_5='u', S_6='p', S_7='p', S_8='p') in the default. phosphorylation 8 2, no gene assigned.
- pTEFb(b=None) + ATP(b=None) + CTD_pol2(S_1='u', S_2='p', S_3='p', S_4='p', S_5='p', S_6='u', S_7='p', S_8='u') => pTEFb(b=None) + CTD_pol2(S_1='u', S_2='p', S_3='p', S_4='p', S_5='p', S_6='u', S_7='p', S_8='p') in the default. phosphorylation 8 2, no gene assigned.
- pTEFb(b=None) + ATP(b=None) + CTD_pol2(S_1='u', S_2='u', S_3='p', S_4='p', S_5='p', S_6='p', S_7='p', S_8='u') => pTEFb(b=None) + CTD_pol2(S_1='u', S_2='u', S_3='p', S_4='p', S_5='p', S_6='p', S_7='p', S_8='p') in the default. phosphorylation 8 2, no gene assigned.
- pTEFb(b=None) + ATP(b=None) + CTD_pol2(S_1='u', S_2='u', S_3='u', S_4='p', S_5='p', S_6='p', S_7='p', S_8='p') => pTEFb(b=None) + CTD_pol2(S_1='u', S_2='p', S_3='u', S_4='p', S_5='p', S_6='p', S_7='p', S_8='p') in the default. phosphorylation 2 1, no gene assigned.
- pTEFb(b=None) + ATP(b=None) + CTD_pol2(S_1='p', S_2='u', S_3='p', S_4='u', S_5='p', S_6='p', S_7='u', S_8='p') => pTEFb(b=None) + CTD_pol2(S_1='p', S_2='p', S_3='p', S_4='u', S_5='p', S_6='p', S_7='u', S_8='p') in the default. phosphorylation 2 2, no gene assigned.
- pTEFb(b=None) + ATP(b=None) + CTD_pol2(S_1='p', S_2='u', S_3='p', S_4='p', S_5='u', S_6='p', S_7='u', S_8='p') => pTEFb(b=None) + CTD_pol2(S_1='p', S_2='p', S_3='p', S_4='p', S_5='u', S_6='p', S_7='u', S_8='p') in the default. phosphorylation 2 2, no gene assigned.
- pTEFb(b=None) + ATP(b=None) + CTD_pol2(S_1='p', S_2='u', S_3='p', S_4='p', S_5='p', S_6='u', S_7='u', S_8='p') => pTEFb(b=None) + CTD_pol2(S_1='p', S_2='p', S_3='p', S_4='p', S_5='p', S_6='u', S_7='u', S_8='p') in the default. phosphorylation 2 2, no gene assigned.
- pTEFb(b=None) + ATP(b=None) + CTD_pol2(S_1='p', S_2='u', S_3='u', S_4='p', S_5='p', S_6='p', S_7='u', S_8='p') => pTEFb(b=None) + CTD_pol2(S_1='p', S_2='p', S_3='u', S_4='p', S_5='p', S_6='p', S_7='u', S_8='p') in the default. phosphorylation 2 2, no gene assigned.
- pTEFb(b=None) + ATP(b=None) + CTD_pol2(S_1='p', S_2='u', S_3='p', S_4='u', S_5='p', S_6='u', S_7='p', S_8='p') => pTEFb(b=None) + CTD_pol2(S_1='p', S_2='p', S_3='p', S_4='u', S_5='p', S_6='u', S_7='p', S_8='p') in the default. phosphorylation 2 2, no gene assigned.
- pTEFb(b=None) + ATP(b=None) + CTD_pol2(S_1='p', S_2='u', S_3='p', S_4='u', S_5='u', S_6='p', S_7='p', S_8='p') => pTEFb(b=None) + CTD_pol2(S_1='p', S_2='p', S_3='p', S_4='u', S_5='u', S_6='p', S_7='p', S_8='p') in the default. phosphorylation 2 2, no gene assigned.
- pTEFb(b=None) + ATP(b=None) + CTD_pol2(S_1='p', S_2='u', S_3='p', S_4='p', S_5='u', S_6='u', S_7='p', S_8='p') => pTEFb(b=None) + CTD_pol2(S_1='p', S_2='p', S_3='p', S_4='p', S_5='u', S_6='u', S_7='p', S_8='p') in the default. phosphorylation 2 2, no gene assigned.
- pTEFb(b=None) + ATP(b=None) + CTD_pol2(S_1='p', S_2='u', S_3='u', S_4='p', S_5='u', S_6='p', S_7='p', S_8='p') => pTEFb(b=None) + CTD_pol2(S_1='p', S_2='p', S_3='u', S_4='p', S_5='u', S_6='p', S_7='p', S_8='p') in the default. phosphorylation 2 2, no gene assigned.
- pTEFb(b=None) + ATP(b=None) + CTD_pol2(S_1='p', S_2='u', S_3='u', S_4='p', S_5='p', S_6='u', S_7='p', S_8='p') => pTEFb(b=None) + CTD_pol2(S_1='p', S_2='p', S_3='u', S_4='p', S_5='p', S_6='u', S_7='p', S_8='p') in the default. phosphorylation 2 2, no gene assigned.
- pTEFb(b=None) + ATP(b=None) + CTD_pol2(S_1='p', S_2='u', S_3='u', S_4='u', S_5='p', S_6='p', S_7='p', S_8='p') => pTEFb(b=None) + CTD_pol2(S_1='p', S_2='p', S_3='u', S_4='u', S_5='p', S_6='p', S_7='p', S_8='p') in the default. phosphorylation 2 2, no gene assigned.
- pTEFb(b=None) + ATP(b=None) + CTD_pol2(S_1='p', S_2='u', S_3='p', S_4='u', S_5='p', S_6='p', S_7='p', S_8='u') => pTEFb(b=None) + CTD_pol2(S_1='p', S_2='p', S_3='p', S_4='u', S_5='p', S_6='p', S_7='p', S_8='u') in the default. phosphorylation 2 2, no gene assigned.
- pTEFb(b=None) + ATP(b=None) + CTD_pol2(S_1='p', S_2='u', S_3='p', S_4='p', S_5='u', S_6='p', S_7='p', S_8='u') => pTEFb(b=None) + CTD_pol2(S_1='p', S_2='p', S_3='p', S_4='p', S_5='u', S_6='p', S_7='p', S_8='u') in the default. phosphorylation 2 2, no gene assigned.
- pTEFb(b=None) + ATP(b=None) + CTD_pol2(S_1='p', S_2='u', S_3='p', S_4='p', S_5='p', S_6='u', S_7='p', S_8='u') => pTEFb(b=None) + CTD_pol2(S_1='p', S_2='p', S_3='p', S_4='p', S_5='p', S_6='u', S_7='p', S_8='u') in the default. phosphorylation 2 2, no gene assigned.
- pTEFb(b=None) + ATP(b=None) + CTD_pol2(S_1='p', S_2='u', S_3='p', S_4='p', S_5='p', S_6='p', S_7='u', S_8='u') => pTEFb(b=None) + CTD_pol2(S_1='p', S_2='p', S_3='p', S_4='p', S_5='p', S_6='p', S_7='u', S_8='u') in the default. phosphorylation 2 2, no gene assigned.
- pTEFb(b=None) + ATP(b=None) + CTD_pol2(S_1='p', S_2='u', S_3='u', S_4='p', S_5='p', S_6='p', S_7='p', S_8='u') => pTEFb(b=None) + CTD_pol2(S_1='p', S_2='p', S_3='u', S_4='p', S_5='p', S_6='p', S_7='p', S_8='u') in the default. phosphorylation 2 2, no gene assigned.
- pTEFb(b=None) + ATP(b=None) + CTD_pol2(S_1='u', S_2='u', S_3='p', S_4='p', S_5='p', S_6='p', S_7='u', S_8='p') => pTEFb(b=None) + CTD_pol2(S_1='u', S_2='p', S_3='p', S_4='p', S_5='p', S_6='p', S_7='u', S_8='p') in the default. phosphorylation 2 3, no gene assigned.
- pTEFb(b=None) + ATP(b=None) + CTD_pol2(S_1='u', S_2='u', S_3='p', S_4='u', S_5='p', S_6='p', S_7='p', S_8='p') => pTEFb(b=None) + CTD_pol2(S_1='u', S_2='p', S_3='p', S_4='u', S_5='p', S_6='p', S_7='p', S_8='p') in the default. phosphorylation 2 3, no gene assigned.
- pTEFb(b=None) + ATP(b=None) + CTD_pol2(S_1='u', S_2='u', S_3='p', S_4='p', S_5='u', S_6='p', S_7='p', S_8='p') => pTEFb(b=None) + CTD_pol2(S_1='u', S_2='p', S_3='p', S_4='p', S_5='u', S_6='p', S_7='p', S_8='p') in the default. phosphorylation 2 3, no gene assigned.
- pTEFb(b=None) + ATP(b=None) + CTD_pol2(S_1='u', S_2='u', S_3='p', S_4='p', S_5='p', S_6='u', S_7='p', S_8='p') => pTEFb(b=None) + CTD_pol2(S_1='u', S_2='p', S_3='p', S_4='p', S_5='p', S_6='u', S_7='p', S_8='p') in the default. phosphorylation 2 3, no gene assigned.
- pTEFb(b=None) + ATP(b=None) + CTD_pol2(S_1='u', S_2='u', S_3='p', S_4='p', S_5='p', S_6='p', S_7='p', S_8='u') => pTEFb(b=None) + CTD_pol2(S_1='u', S_2='p', S_3='p', S_4='p', S_5='p', S_6='p', S_7='p', S_8='u') in the default. phosphorylation 2 3, no gene assigned.
- pTEFb(b=None) + ATP(b=None) + CTD_pol2(S_1='p', S_2='u', S_3='u', S_4='u', S_5='p', S_6='p', S_7='p', S_8='p') => pTEFb(b=None) + CTD_pol2(S_1='p', S_2='u', S_3='p', S_4='u', S_5='p', S_6='p', S_7='p', S_8='p') in the default. phosphorylation 3 1, no gene assigned.
- pTEFb(b=None) + ATP(b=None) + CTD_pol2(S_1='p', S_2='p', S_3='u', S_4='p', S_5='u', S_6='p', S_7='u', S_8='p') => pTEFb(b=None) + CTD_pol2(S_1='p', S_2='p', S_3='p', S_4='p', S_5='u', S_6='p', S_7='u', S_8='p') in the default. phosphorylation 3 2, no gene assigned.
- pTEFb(b=None) + ATP(b=None) + CTD_pol2(S_1='p', S_2='p', S_3='u', S_4='p', S_5='p', S_6='u', S_7='u', S_8='p') => pTEFb(b=None) + CTD_pol2(S_1='p', S_2='p', S_3='p', S_4='p', S_5='p', S_6='u', S_7='u', S_8='p') in the default. phosphorylation 3 2, no gene assigned.
- pTEFb(b=None) + ATP(b=None) + CTD_pol2(S_1='p', S_2='p', S_3='u', S_4='u', S_5='p', S_6='p', S_7='u', S_8='p') => pTEFb(b=None) + CTD_pol2(S_1='p', S_2='p', S_3='p', S_4='u', S_5='p', S_6='p', S_7='u', S_8='p') in the default. phosphorylation 3 2, no gene assigned.
- pTEFb(b=None) + ATP(b=None) + CTD_pol2(S_1='p', S_2='p', S_3='u', S_4='p', S_5='u', S_6='u', S_7='p', S_8='p') => pTEFb(b=None) + CTD_pol2(S_1='p', S_2='p', S_3='p', S_4='p', S_5='u', S_6='u', S_7='p', S_8='p') in the default. phosphorylation 3 2, no gene assigned.
- pTEFb(b=None) + ATP(b=None) + CTD_pol2(S_1='p', S_2='p', S_3='u', S_4='u', S_5='p', S_6='u', S_7='p', S_8='p') => pTEFb(b=None) + CTD_pol2(S_1='p', S_2='p', S_3='p', S_4='u', S_5='p', S_6='u', S_7='p', S_8='p') in the default. phosphorylation 3 2, no gene assigned.
- pTEFb(b=None) + ATP(b=None) + CTD_pol2(S_1='p', S_2='p', S_3='u', S_4='u', S_5='u', S_6='p', S_7='p', S_8='p') => pTEFb(b=None) + CTD_pol2(S_1='p', S_2='p', S_3='p', S_4='u', S_5='u', S_6='p', S_7='p', S_8='p') in the default. phosphorylation 3 2, no gene assigned.
- pTEFb(b=None) + ATP(b=None) + CTD_pol2(S_1='p', S_2='p', S_3='u', S_4='p', S_5='u', S_6='p', S_7='p', S_8='u') => pTEFb(b=None) + CTD_pol2(S_1='p', S_2='p', S_3='p', S_4='p', S_5='u', S_6='p', S_7='p', S_8='u') in the default. phosphorylation 3 2, no gene assigned.
- pTEFb(b=None) + ATP(b=None) + CTD_pol2(S_1='p', S_2='p', S_3='u', S_4='p', S_5='p', S_6='u', S_7='p', S_8='u') => pTEFb(b=None) + CTD_pol2(S_1='p', S_2='p', S_3='p', S_4='p', S_5='p', S_6='u', S_7='p', S_8='u') in the default. phosphorylation 3 2, no gene assigned.
- pTEFb(b=None) + ATP(b=None) + CTD_pol2(S_1='p', S_2='p', S_3='u', S_4='p', S_5='p', S_6='p', S_7='u', S_8='u') => pTEFb(b=None) + CTD_pol2(S_1='p', S_2='p', S_3='p', S_4='p', S_5='p', S_6='p', S_7='u', S_8='u') in the default. phosphorylation 3 2, no gene assigned.
- pTEFb(b=None) + ATP(b=None) + CTD_pol2(S_1='p', S_2='p', S_3='u', S_4='u', S_5='p', S_6='p', S_7='p', S_8='u') => pTEFb(b=None) + CTD_pol2(S_1='p', S_2='p', S_3='p', S_4='u', S_5='p', S_6='p', S_7='p', S_8='u') in the default. phosphorylation 3 2, no gene assigned.
- pTEFb(b=None) + ATP(b=None) + CTD_pol2(S_1='u', S_2='p', S_3='u', S_4='p', S_5='p', S_6='p', S_7='u', S_8='p') => pTEFb(b=None) + CTD_pol2(S_1='u', S_2='p', S_3='p', S_4='p', S_5='p', S_6='p', S_7='u', S_8='p') in the default. phosphorylation 3 2, no gene assigned.
- pTEFb(b=None) + ATP(b=None) + CTD_pol2(S_1='u', S_2='p', S_3='u', S_4='p', S_5='u', S_6='p', S_7='p', S_8='p') => pTEFb(b=None) + CTD_pol2(S_1='u', S_2='p', S_3='p', S_4='p', S_5='u', S_6='p', S_7='p', S_8='p') in the default. phosphorylation 3 2, no gene assigned.
- pTEFb(b=None) + ATP(b=None) + CTD_pol2(S_1='u', S_2='p', S_3='u', S_4='p', S_5='p', S_6='u', S_7='p', S_8='p') => pTEFb(b=None) + CTD_pol2(S_1='u', S_2='p', S_3='p', S_4='p', S_5='p', S_6='u', S_7='p', S_8='p') in the default. phosphorylation 3 2, no gene assigned.
- pTEFb(b=None) + ATP(b=None) + CTD_pol2(S_1='u', S_2='p', S_3='u', S_4='u', S_5='p', S_6='p', S_7='p', S_8='p') => pTEFb(b=None) + CTD_pol2(S_1='u', S_2='p', S_3='p', S_4='u', S_5='p', S_6='p', S_7='p', S_8='p') in the default. phosphorylation 3 2, no gene assigned.
- pTEFb(b=None) + ATP(b=None) + CTD_pol2(S_1='u', S_2='p', S_3='u', S_4='p', S_5='p', S_6='p', S_7='p', S_8='u') => pTEFb(b=None) + CTD_pol2(S_1='u', S_2='p', S_3='p', S_4='p', S_5='p', S_6='p', S_7='p', S_8='u') in the default. phosphorylation 3 2, no gene assigned.
- pTEFb(b=None) + ATP(b=None) + CTD_pol2(S_1='p', S_2='u', S_3='u', S_4='p', S_5='p', S_6='p', S_7='u', S_8='p') => pTEFb(b=None) + CTD_pol2(S_1='p', S_2='u', S_3='p', S_4='p', S_5='p', S_6='p', S_7='u', S_8='p') in the default. phosphorylation 3 3, no gene assigned.
- pTEFb(b=None) + ATP(b=None) + CTD_pol2(S_1='p', S_2='u', S_3='u', S_4='p', S_5='u', S_6='p', S_7='p', S_8='p') => pTEFb(b=None) + CTD_pol2(S_1='p', S_2='u', S_3='p', S_4='p', S_5='u', S_6='p', S_7='p', S_8='p') in the default. phosphorylation 3 3, no gene assigned.
- pTEFb(b=None) + ATP(b=None) + CTD_pol2(S_1='p', S_2='u', S_3='u', S_4='p', S_5='p', S_6='u', S_7='p', S_8='p') => pTEFb(b=None) + CTD_pol2(S_1='p', S_2='u', S_3='p', S_4='p', S_5='p', S_6='u', S_7='p', S_8='p') in the default. phosphorylation 3 3, no gene assigned.
- pTEFb(b=None) + ATP(b=None) + CTD_pol2(S_1='p', S_2='u', S_3='u', S_4='p', S_5='p', S_6='p', S_7='p', S_8='u') => pTEFb(b=None) + CTD_pol2(S_1='p', S_2='u', S_3='p', S_4='p', S_5='p', S_6='p', S_7='p', S_8='u') in the default. phosphorylation 3 3, no gene assigned.
- pTEFb(b=None) + ATP(b=None) + CTD_pol2(S_1='u', S_2='u', S_3='u', S_4='p', S_5='p', S_6='p', S_7='p', S_8='p') => pTEFb(b=None) + CTD_pol2(S_1='u', S_2='u', S_3='p', S_4='p', S_5='p', S_6='p', S_7='p', S_8='p') in the default. phosphorylation 3 3, no gene assigned.
- pTEFb(b=None) + ATP(b=None) + CTD_pol2(S_1='p', S_2='p', S_3='u', S_4='u', S_5='u', S_6='p', S_7='p', S_8='p') => pTEFb(b=None) + CTD_pol2(S_1='p', S_2='p', S_3='u', S_4='p', S_5='u', S_6='p', S_7='p', S_8='p') in the default. phosphorylation 4 1, no gene assigned.
- pTEFb(b=None) + ATP(b=None) + CTD_pol2(S_1='p', S_2='u', S_3='p', S_4='u', S_5='p', S_6='p', S_7='u', S_8='p') => pTEFb(b=None) + CTD_pol2(S_1='p', S_2='u', S_3='p', S_4='p', S_5='p', S_6='p', S_7='u', S_8='p') in the default. phosphorylation 4 2, no gene assigned.
- pTEFb(b=None) + ATP(b=None) + CTD_pol2(S_1='p', S_2='u', S_3='p', S_4='u', S_5='p', S_6='u', S_7='p', S_8='p') => pTEFb(b=None) + CTD_pol2(S_1='p', S_2='u', S_3='p', S_4='p', S_5='p', S_6='u', S_7='p', S_8='p') in the default. phosphorylation 4 2, no gene assigned.
- pTEFb(b=None) + ATP(b=None) + CTD_pol2(S_1='p', S_2='u', S_3='p', S_4='u', S_5='u', S_6='p', S_7='p', S_8='p') => pTEFb(b=None) + CTD_pol2(S_1='p', S_2='u', S_3='p', S_4='p', S_5='u', S_6='p', S_7='p', S_8='p') in the default. phosphorylation 4 2, no gene assigned.
- pTEFb(b=None) + ATP(b=None) + CTD_pol2(S_1='p', S_2='u', S_3='p', S_4='u', S_5='p', S_6='p', S_7='p', S_8='u') => pTEFb(b=None) + CTD_pol2(S_1='p', S_2='u', S_3='p', S_4='p', S_5='p', S_6='p', S_7='p', S_8='u') in the default. phosphorylation 4 2, no gene assigned.
- pTEFb(b=None) + ATP(b=None) + CTD_pol2(S_1='p', S_2='p', S_3='p', S_4='u', S_5='p', S_6='u', S_7='u', S_8='p') => pTEFb(b=None) + CTD_pol2(S_1='p', S_2='p', S_3='p', S_4='p', S_5='p', S_6='u', S_7='u', S_8='p') in the default. phosphorylation 4 2, no gene assigned.
- pTEFb(b=None) + ATP(b=None) + CTD_pol2(S_1='p', S_2='p', S_3='p', S_4='u', S_5='u', S_6='p', S_7='u', S_8='p') => pTEFb(b=None) + CTD_pol2(S_1='p', S_2='p', S_3='p', S_4='p', S_5='u', S_6='p', S_7='u', S_8='p') in the default. phosphorylation 4 2, no gene assigned.
- pTEFb(b=None) + ATP(b=None) + CTD_pol2(S_1='p', S_2='p', S_3='p', S_4='u', S_5='u', S_6='u', S_7='p', S_8='p') => pTEFb(b=None) + CTD_pol2(S_1='p', S_2='p', S_3='p', S_4='p', S_5='u', S_6='u', S_7='p', S_8='p') in the default. phosphorylation 4 2, no gene assigned.
- pTEFb(b=None) + ATP(b=None) + CTD_pol2(S_1='p', S_2='p', S_3='p', S_4='u', S_5='p', S_6='u', S_7='p', S_8='u') => pTEFb(b=None) + CTD_pol2(S_1='p', S_2='p', S_3='p', S_4='p', S_5='p', S_6='u', S_7='p', S_8='u') in the default. phosphorylation 4 2, no gene assigned.
- pTEFb(b=None) + ATP(b=None) + CTD_pol2(S_1='p', S_2='p', S_3='p', S_4='u', S_5='p', S_6='p', S_7='u', S_8='u') => pTEFb(b=None) + CTD_pol2(S_1='p', S_2='p', S_3='p', S_4='p', S_5='p', S_6='p', S_7='u', S_8='u') in the default. phosphorylation 4 2, no gene assigned.
- pTEFb(b=None) + ATP(b=None) + CTD_pol2(S_1='p', S_2='p', S_3='p', S_4='u', S_5='u', S_6='p', S_7='p', S_8='u') => pTEFb(b=None) + CTD_pol2(S_1='p', S_2='p', S_3='p', S_4='p', S_5='u', S_6='p', S_7='p', S_8='u') in the default. phosphorylation 4 2, no gene assigned.
- pTEFb(b=None) + ATP(b=None) + CTD_pol2(S_1='u', S_2='p', S_3='p', S_4='u', S_5='p', S_6='p', S_7='u', S_8='p') => pTEFb(b=None) + CTD_pol2(S_1='u', S_2='p', S_3='p', S_4='p', S_5='p', S_6='p', S_7='u', S_8='p') in the default. phosphorylation 4 2, no gene assigned.
- pTEFb(b=None) + ATP(b=None) + CTD_pol2(S_1='u', S_2='p', S_3='p', S_4='u', S_5='p', S_6='u', S_7='p', S_8='p') => pTEFb(b=None) + CTD_pol2(S_1='u', S_2='p', S_3='p', S_4='p', S_5='p', S_6='u', S_7='p', S_8='p') in the default. phosphorylation 4 2, no gene assigned.
- pTEFb(b=None) + ATP(b=None) + CTD_pol2(S_1='u', S_2='p', S_3='p', S_4='u', S_5='u', S_6='p', S_7='p', S_8='p') => pTEFb(b=None) + CTD_pol2(S_1='u', S_2='p', S_3='p', S_4='p', S_5='u', S_6='p', S_7='p', S_8='p') in the default. phosphorylation 4 2, no gene assigned.
- pTEFb(b=None) + ATP(b=None) + CTD_pol2(S_1='u', S_2='u', S_3='p', S_4='u', S_5='p', S_6='p', S_7='p', S_8='p') => pTEFb(b=None) + CTD_pol2(S_1='u', S_2='u', S_3='p', S_4='p', S_5='p', S_6='p', S_7='p', S_8='p') in the default. phosphorylation 4 2, no gene assigned.
- pTEFb(b=None) + ATP(b=None) + CTD_pol2(S_1='u', S_2='p', S_3='p', S_4='u', S_5='p', S_6='p', S_7='p', S_8='u') => pTEFb(b=None) + CTD_pol2(S_1='u', S_2='p', S_3='p', S_4='p', S_5='p', S_6='p', S_7='p', S_8='u') in the default. phosphorylation 4 2, no gene assigned.
- pTEFb(b=None) + ATP(b=None) + CTD_pol2(S_1='p', S_2='u', S_3='u', S_4='u', S_5='p', S_6='p', S_7='p', S_8='p') => pTEFb(b=None) + CTD_pol2(S_1='p', S_2='u', S_3='u', S_4='p', S_5='p', S_6='p', S_7='p', S_8='p') in the default. phosphorylation 4 3, no gene assigned.
- pTEFb(b=None) + ATP(b=None) + CTD_pol2(S_1='p', S_2='p', S_3='u', S_4='u', S_5='p', S_6='p', S_7='u', S_8='p') => pTEFb(b=None) + CTD_pol2(S_1='p', S_2='p', S_3='u', S_4='p', S_5='p', S_6='p', S_7='u', S_8='p') in the default. phosphorylation 4 3, no gene assigned.
- pTEFb(b=None) + ATP(b=None) + CTD_pol2(S_1='p', S_2='p', S_3='u', S_4='u', S_5='p', S_6='u', S_7='p', S_8='p') => pTEFb(b=None) + CTD_pol2(S_1='p', S_2='p', S_3='u', S_4='p', S_5='p', S_6='u', S_7='p', S_8='p') in the default. phosphorylation 4 3, no gene assigned.
- pTEFb(b=None) + ATP(b=None) + CTD_pol2(S_1='p', S_2='p', S_3='u', S_4='u', S_5='p', S_6='p', S_7='p', S_8='u') => pTEFb(b=None) + CTD_pol2(S_1='p', S_2='p', S_3='u', S_4='p', S_5='p', S_6='p', S_7='p', S_8='u') in the default. phosphorylation 4 3, no gene assigned.